Glycolysis/gluconeogenesis in Eubacterium cellulosolvens 6
Subsystem of AGORA 1.03 Eubacterium cellulosolvens 6, a genome-scale metabolic model of Eubacterium cellulosolvens 6. It holds 28 reactions and 31 genes.

- H2O + Salicin 6-phosphate → 2-(Hydroxymethyl)phenol + D-Glucose 6-phosphate in the cytosol. 6-phospho-beta-glucosidase (EC 3.2.1.86), encoded by g.2673.peg.752 or g.2673.peg.1730.
- D-Glucose 6-phosphate ⇌ beta-D-glucose 6-phosphate in the cytosol. alpha-D-Glucose 6-phosphate ketol-isomerase (EC 5.1.3.15, 5.3.1.9), encoded by g.2673.peg.2618.
- beta-D-glucose 6-phosphate ⇌ D-Fructose 6-phosphate in the cytosol. beta-D-Glucose 6-phosphate ketol-isomerase (EC 5.3.1.9), encoded by g.2673.peg.2618.
- ATP + D-Fructose 6-phosphate → ADP + D-Fructose 1,6-bisphosphate + H+ in the cytosol. Phosphofructokinase (EC 2.7.1.11), encoded by 633697.3.peg.2404 or 633697.3.peg.2584 or 633697.3.peg.557.
- D-Fructose 1,6-bisphosphate ⇌ Dihydroxyacetone phosphate + Glyceraldehyde 3-phosphate in the cytosol. Fructose-Bisphosphate Aldolase (EC 4.1.2.13), encoded by 633697.3.peg.1041.
- Dihydroxyacetone phosphate ⇌ Glyceraldehyde 3-phosphate in the cytosol. Triose-Phosphate Isomerase (EC 5.3.1.1), encoded by 633697.3.peg.1880.
- Glyceraldehyde 3-phosphate + NAD+ + phosphate ⇌ 3-Phospho-D-glyceroyl phosphate + H+ + NADH in the cytosol. Glyceraldehyde-3-Phosphate Dehydrogenase (EC 1.2.1.12, 1.2.1.59), encoded by 633697.3.peg.1878.
- 3-Phospho-D-glyceroyl phosphate ⇌ 2,3-bisphosphonato-D-glycerate(5-) + H+ in the cytosol. Diphosphoglyceromutase (EC 5.4.2.4), encoded by g.2673.peg.143.
- 3-Phospho-D-glycerate + ATP ⇌ 3-Phospho-D-glyceroyl phosphate + ADP in the cytosol. Phosphoglycerate Kinase (EC 2.7.2.3), encoded by 633697.3.peg.1879.
- D-Fructose 1,6-bisphosphate + H2O → D-Fructose 6-phosphate + phosphate in the cytosol. Fructose-Bisphosphatase (EC 3.1.3.11), encoded by g.2673.peg.2159.
- D-Glucose 6-phosphate ⇌ D-Fructose 6-phosphate in the cytosol. Glucose-6-Phosphate Isomerase (EC 5.3.1.9), encoded by 633697.3.peg.469.
- D-Glucose 1-phosphate ⇌ D-Glucose 6-phosphate in the cytosol. Phosphoglucomutase (EC 5.4.2.2, 5.4.2.5, 5.4.2.8), no gene assigned.
- H2O + Salicin 6-phosphate → 2-(Hydroxymethyl)phenol + beta-D-glucose 6-phosphate in the cytosol. Salicin 6 phosphate glucohydrolase, encoded by (g.2673.peg.1730 or g.2673.peg.752) or (g.2673.peg.752 or g.2673.peg.1730).
- Arbutin 6-phosphate + H2O → D-Glucose 6-phosphate + Hydroquinone in the cytosol. Arbutin 6-phosphate glucohydrolase (EC 3.2.1.86), encoded by g.2673.peg.1730 or g.2673.peg.752.
- Arbutin 6-phosphate + H2O → beta-D-glucose 6-phosphate + Hydroquinone in the cytosol. Arbutin 6-phosphate glucohydrolase, encoded by (g.2673.peg.1730 or g.2673.peg.752) or (g.2673.peg.752 or g.2673.peg.1730).
- 6-Phospho-beta-D-glucosyl-(1,4)-D-glucose + H2O → D-Glucose 6-phosphate + D-glucose in the cytosol. 6-phospho-beta-glucosidase, encoded by (g.2673.peg.752 or g.2673.peg.1730) or (g.2673.peg.752 or g.2673.peg.1730).
- beta D-glucose ⇌ D-glucose in the cytosol. aldose 1-epimerase (glucose), reversible, encoded by g.2673.peg.314.
- ATP + D-glucose → ADP + D-Glucose 6-phosphate + H+ in the cytosol. Hexokinase (D-Glucose:ATP) (EC 2.7.1.1, 2.7.1.2), encoded by 633697.3.peg.2206.
- D-Glycerate 2-phosphate ⇌ H2O + Phosphoenolpyruvate in the cytosol. Enolase (EC 4.2.1.11), encoded by 633697.3.peg.2675.
- ADP + H+ + Phosphoenolpyruvate → ATP + pyruvate in the cytosol. Pyruvate Kinase (EC 2.7.1.40), encoded by g.2673.peg.2230.
- (S)-lactate + NAD+ ⇌ H+ + NADH + pyruvate in the cytosol. L-Lactate Dehydrogenase (EC 1.1.1.27), no gene assigned.
- ATP + phosphate + pyruvate → AMP + H+ + Phosphoenolpyruvate + Diphosphate in the cytosol. Pyruvate,phosphate dikinase. (EC 2.7.9.1), encoded by g.2673.peg.306.
- ATP + D-Fructose 1-phosphate → ADP + D-Fructose 1,6-bisphosphate + H+ in the cytosol. fructose-1-phosphate kinase (EC 2.7.1.56), encoded by g.2673.peg.2053 or g.2673.peg.2007.
- ATP + D-Glucose 1-phosphate + H+ → ADP alpha-D-glucoside(2-) + Diphosphate in the cytosol. glucose-1-phosphate adenylyltransferase (EC 2.7.7.27), encoded by (g.2673.peg.2583 or g.2673.peg.2121 or g.2673.peg.2169) and g.2673.peg.2418.
- ATP + beta D-glucose → ADP + beta-D-glucose 6-phosphate + H+ in the cytosol. ATPD-glucose 6-phosphotransferase, encoded by g.2673.peg.1492.
- GTP + Oxaloacetate → CO2 + GDP + Phosphoenolpyruvate in the cytosol. Phosphoenolpyruvate Carboxykinase (GTP), encoded by g.2673.peg.2016.
- ATP + D-Tagatose 6-phosphate → ADP + H+ + D-Tagatose 1,6-biphosphate in the cytosol. Phosphofructokinase (EC 2.7.1.11, 2.7.1.144, 2.7.1.56), encoded by (g.2673.peg.1910 or g.2673.peg.2503 or g.2673.peg.1318) or (g.2673.peg.2007 or g.2673.peg.2053).
- D-Glycerate 2-phosphate ⇌ 3-Phospho-D-glycerate in the cytosol. Phosphoglycerate Mutase (EC 5.4.2.1, 5.4.2.11, 5.4.2.12), encoded by 633697.3.peg.1939 or 633697.3.peg.254.